One subsystem of SRR9220159.asm1 (Gibbons-Lab/2021_microbiome_course_data), a genome-scale metabolic model of an organism or community that the file does not name: 5 reactions and 4 genes.
The model file names no subsystems; reactions are grouped by the subsystem or pathway that their identifiers have in BiGG, VMH, KEGG or MetaCyc, so a group may be only a fragment of its pathway.

1. Acetyl-CoA synthase (propionate), EC 6.2.1.17
   ATP + CoA + Propionate (n-C3:0) → AMP + Propanoyl-CoA + Diphosphate  (cytosol)
   Genes: k141_140_54 or k141_253_104 or k141_60_153
   MetaNetX MNXR95222

2. PACPT_1
   CoA + Propionyladenylate ⇌ AMP + Propanoyl-CoA  (cytosol)
   Genes: k141_140_54

3. Propionyl-CoA carboxylase, EC 6.4.1.3
   ATP + Bicarbonate + Propanoyl-CoA → ADP + H+ + (S)-Methylmalonyl-CoA + Phosphate  (cytosol)
   Genes: k141_201_41
   Rhea 23720, 23721; KEGG R01859; MetaNetX MNXR103100

4. APAT_1
   ATP + Propionate (n-C3:0) ⇌ Propionyladenylate + Diphosphate  (cytosol)
   Genes: k141_140_54

5. (S)-Methylmalonate semialdehyde:NAD+ oxidoreductase (CoA-propanoylating), EC 1.2.1.27
   CoA + (S)-Methylmalonate semialdehyde + NAD+ → CO2 + NADH + Propanoyl-CoA  (cytosol)
   Rhea 31047, 31048; KEGG R00935; MetaNetX MNXR101666

Genes: k141_140_54, k141_253_104, k141_60_153, k141_201_41

Subsystem: Propanoate metabolism